AGORA2 Porphyromonas gingivalis W83: Reactions with no subsystem
Organism: Porphyromonas gingivalis W83
2 reactions.

reaction | equation | compartment | EC | gene rule | PMID
SHCHD3: sirohydrochlorin dehydrogenase (NAD) | NAD+ + Precorrin 2 ⇌ NADH + sirohydrochlorin | cytoplasm | - | - | -
biomass345 | 0.0030965 10-Formyltetrahydrofolate + 0.0030965 2-Demethylmenaquinone 8 + 0.0030965 5-Methyltetrahydrofolate + 0.0030965 acyl carrier protein + 0.025011 Peptidoglycan polymer (n subunits) + 0.0030965 Adenosylcobalamin + 0.42793 L-alanine + 0.0030965 S-Adenosyl-L-methionine + 0.2467 L-arginine + 0.20083 L-asparagine + 0.20083 L-aspartate + 40.1102 ATP + 0.0030965 calcium(2+) + 0.0030965 Chloride + 0.010648 cardiolipin (tetraoctadecanoyl, n-C18:0) + 0.010648 cardiolipin (14-methyl-hexadecanoyl, anteiso-C17) + 0.010648 cardiolipin (15-methyl-hexadecanoyl, iso-C17) + 0.0030965 CoA + 0.0030965 Co2+ + 0.025011 core oligosaccharide lipid A + 0.084104 CTP + 0.0030965 Cu2+ + 0.076146 L-cysteine + 0.016021 dATP + 0.016021 dCTP + 0.016021 dGTP + DNA replication + 0.02504 dTDP-L-rhamnose + 0.016021 dTTP + 0.0030965 FAD + 0.0030965 Fe2+ + 0.0030965 Fe3+ + 0.21909 L-glutamine + 0.21909 L-glutamate + 0.50987 Glycine + 0.0030965 Reduced glutathione + 0.13541 GTP + 35.5403 H2O + 0.079264 L-histidine + 0.2418 L-isoleucine + 0.0030965 potassium + 0.02504 KDO(2)-lipid IV(A) with laurate + 0.37539 L-leucine + 0.28544 L-lysine + 0.1278 L-methionine + 0.0030965 magnesium + 0.0030965 Mn2+ + 0.0030965 Menaquinone 8 + 0.0030965 NAD+ + 0.0030965 NADP+ + 0.010648 phosphatidylethanolamine (dioctadecanoyl, n-C18:0) + 0.010648 Phosphatidylethanolamine (14-methyl-hexadecanoyl, anteiso-C17) + 0.010648 Phosphatidylethanolamine (15-methyl-hexadecanoyl, iso-C17) + 0.010648 Phosphatidylglycerol (dioctadecanoyl, n-C18:0) + 0.010648 Phosphatidylglycerol (14-methyl-hexadecanoyl, anteiso-C17) + 0.010648 Phosphatidylglycerol (15-methyl-hexadecanoyl, iso-C17) + 0.15452 L-phenylalanine + 0.0030965 Protoheme + 0.18435 L-proline + Protein biosynthesis + 0.0030965 Putrescine + 0.0030965 Pyridoxal 5-phosphate + 0.0030965 Ubiquinone-8 + 0.0030965 Riboflavin + RNA transcription + 0.17946 L-serine + 0.0030965 Siroheme + 0.0030965 sulfate + 0.0030965 Spermidine + 0.0030965 5,6,7,8-Tetrahydrofolate + 0.0030965 Thiamine diphosphate + 0.21107 L-threonine + 0.047202 L-tryptophan + 0.12068 L-tyrosine + 0.025011 Undecaprenyl diphosphate + 0.090832 UTP + 0.35223 L-valine + 0.0030965 Zinc → 0.025011 Peptidoglycan polymer (n-1 subunits) + 40 ADP + 0.0030965 apoprotein + Produced biomass + 0.0030965 Cobinamide + 0.0030965 5,6-Dimethylbenzimidazole + 40 H+ + 39.9969 phosphate + 0.4846 Diphosphate | cytoplasm | - | - | -